Murein Recycling in Prevotella oralis ATCC 33269
Subsystem of EMBL GEMs Prevotella oralis ATCC 33269, a genome-scale metabolic model of Prevotella oralis ATCC 33269. It holds 15 reactions and 13 genes.
The model file names no subsystems; reactions are grouped by the subsystem or pathway that their identifiers have in BiGG, VMH, KEGG or MetaCyc, so a group may be only a fragment of its pathway.

- D-Alanyl-D-alanine + H2O → 2 D-Alanine in the cytosol. D-alanine-D-alanine dipeptidase (EC 3.4.13.22), encoded by HMPREF0663_RS05045 [WP_004369191_1].
- L-alanine-D-glutamate ⇌ L-alanine-L-glutamate in the cytosol. L-alanyl-gamma-glutamate epimerase (EC 5.1.1.20), encoded by HMPREF0663_RS04405 [WP_004369037_1].
- L-alanine-L-glutamate + H2O → L-Alanine + L-Glutamate in the cytosol. L-alanyl-gamma-L-glutamate peptidase (EC 3.4.13.18), encoded by HMPREF0663_RS07630 [WP_004369815_1] or HMPREF0663_RS10855 [WP_016665095_1].
- H2O + Two disacharide linked murein units, pentapeptide crosslinked tetrapeptide (A2pm->D-ala) (middle of chain) → Two linked disacharide pentapeptide and tetrapeptide murein units (uncrosslinked, middle of chain) in the periplasm. Murein D,D-endopeptidase (murein5px4p) (periplasm), encoded by dacB [WP_004369716_1].
- H2O + Three disacharide linked murein units (tetrapeptide crosslinked tetrapeptide (A2pm->D-ala) & tetrapeptide corsslinked tetrapeptide (A2pm->D-ala)) (middle of chain) → Three disacharide linked murein units (tetrapeptide crosslinked tetrapeptide (A2pm->D-ala), one uncrosslinked tetrapaptide) (middle of chain) in the periplasm. Murein D,D-endopeptidase (murein4px4px4p) (periplasm), encoded by dacB [WP_004369716_1].
- Three disacharide linked murein units (tetrapeptide crosslinked tetrapeptide (A2pm->D-ala), one uncrosslinked tetrapaptide) (middle of chain) → N-Acetyl-D-glucosamine(anhydrous)N-Acetylmuramyl-tetrapeptide + Two disacharide linked murein units, tetrapeptide corsslinked tetrapeptide (A2pm->D-ala) (middle of chain) in the periplasm. Murein lytic transglycosylase (murein4px4p4p) (periplasm), encoded by HMPREF0663_RS01690 [WP_004368341_1] or HMPREF0663_RS11460 [WP_004370723_1].
- N-Acetyl-D-glucosamine(anhydrous)N-Acetylmuramyl-tetrapeptide + H2O → L-alanine-D-glutamate-meso-2,6-diaminoheptanedioate-D-alanine + N-Acetyl-D-glucosamine(anhydrous)N-Acetylmuramic acid in the periplasm. N-Acetyl-D-glucosamine(anhydrous)N-Acetylmuramyl-tetrapeptide amidase (periplasm), encoded by HMPREF0663_RS02330 [WP_004368504_1].
- L-alanine-D-glutamate-meso-2,6-diaminoheptanedioate-D-alanine + H2O → L-alanine-D-glutamate-meso-2,6-diaminoheptanedioate + D-Alanine in the periplasm. Tetrapeptide L,D-carboxypeptidase (periplasm), no gene assigned.
- H2O + Two disacharide linked murein units, tetrapeptide corsslinked tetrapeptide (A2pm->D-ala) (middle of chain) → Two linked disacharide tetrapeptide murein units (uncrosslinked, middle of chain) in the periplasm. Murein D,D-endopeptidase (murein4px4p) (periplasm), encoded by dacB [WP_004369716_1].
- Two linked disacharide tetrapeptide murein units (uncrosslinked, middle of chain) → 2 N-Acetyl-D-glucosamine(anhydrous)N-Acetylmuramyl-tetrapeptide in the periplasm. Murein lytic transglycosylase (murein4p4p) (periplasm), encoded by HMPREF0663_RS01690 [WP_004368341_1] or HMPREF0663_RS11460 [WP_004370723_1].
- H2O + Two disacharide linked murein units, tripeptide crosslinked tripeptide (A2pm->A2pm) (middle of chain) → Two linked disacharide tripeptide murein units (uncrosslinked, middle of chain) in the periplasm. Murein L,D-endopeptidase (murein3px3p) (periplasm), encoded by HMPREF0663_RS01000 [WP_004368174_1] or sppA [WP_004370044_1] or HMPREF0663_RS03040 [WP_016665341_1] or HMPREF0663_RS02420 [WP_016665540_1] or WP_036875522.1.
- Two linked disacharide tripeptide murein units (uncrosslinked, middle of chain) → 2 N-Acetyl-D-glucosamine(anhydrous)N-Acetylmuramyl-tripeptide in the periplasm. Murein lytic transglycosylase (murein3p3p) (periplasm), encoded by HMPREF0663_RS01690 [WP_004368341_1] or HMPREF0663_RS11460 [WP_004370723_1].
- N-Acetyl-D-glucosamine(anhydrous)N-Acetylmuramyl-tripeptide + H2O → L-alanine-D-glutamate-meso-2,6-diaminoheptanedioate + N-Acetyl-D-glucosamine(anhydrous)N-Acetylmuramic acid in the periplasm. N-Acetyl-D-glucosamine(anhydrous)N-Acetylmuramyl-tripeptide amidase (periplasm), encoded by HMPREF0663_RS02330 [WP_004368504_1].
- H2O + Two disacharide linked murein units, pentapeptide corsslinked tripeptide (A2pm->A2pm) (middle of chain) → Two linked disacharide pentapeptide and tripeptide murein units (uncrosslinked, middle of chain) in the periplasm. Murein L,D-endopeptidase (murein5px3p) (periplasm), encoded by HMPREF0663_RS01000 [WP_004368174_1] or sppA [WP_004370044_1] or HMPREF0663_RS03040 [WP_016665341_1] or HMPREF0663_RS02420 [WP_016665540_1] or WP_036875522.1.
- Two linked disacharide tetrapeptide and tripeptide murein units (uncrosslinked, middle of chain) → N-Acetyl-D-glucosamine(anhydrous)N-Acetylmuramyl-tripeptide + N-Acetyl-D-glucosamine(anhydrous)N-Acetylmuramyl-tetrapeptide in the periplasm. Murein lytic transglycosylase (murein4p3p) (periplasm), encoded by HMPREF0663_RS01690 [WP_004368341_1] or HMPREF0663_RS11460 [WP_004370723_1].